Organism: Bos taurus
Category: Metabolite Pathway / Metabolic
Propagated by homology from SMP0020763

Description
A triglyceride (TG, triacylglycerol, TAG, or triacylglyceride) is an ester derived from glycerol and three fatty acids. Triglycerides are the main constituents of body fat in humans and other animals, as well as vegetable fat. They are also present in the blood to enable the bidirectional transference of adipose fat and blood glucose from the liver, and are a major component of human skin oils. (Wikipedia) De novo biosynthesis of triglycerides is also known as the phosphatidic acid pathway, and it is mainly associated with the liver and adipose tissue. All membrane-localized enzymes are coloured dark green in the image. First, dihydroxyacetone phosphate (or glycerone phosphate) from glycolysis is used by the cytosolic enzyme glycerol-3-phosphate dehydrogenase [NAD(+)] to synthesize sn-glycerol 3-phosphate. Second, the mitochondrial outer membrane enzyme glycerol-3-phosphate acyltransferase esterifies an acyl-group to the sn-1 position of sn-glycerol 3-phosphate to form 1-acyl-sn-glycerol 3-phosphate (lysophosphatidic acid or LPA). The next three steps are localized to the endoplasmic reticulum membrane. The enzyme 1-acyl-sn-glycerol-3-phosphate acyltransferase converts LPA into phosphatidic acid (1,2-diacyl-sn-glycerol 3-phosphate) by esterifying an acyl-group to the sn-2 position of the glycerol backbone. Next, magnesium-dependent phosphatidate phosphatase catalyzes the conversion of phosphatidic acid into diacylglycerol. Last, the enzyme diacylglycerol O-acyltransferase synthesizes triacylglycerol from diacylglycerol and a fatty acyl-CoA.

Proteins
Glycerol-3-phosphate dehydrogenase [NAD(+)], cytoplasmic (GPD1, Q5EA88)

Metabolites
Coenzyme A; DG(14:1(9Z)/24:0/0:0); Dihydroxyacetone phosphate; Glycerol 3-phosphate; Gondoyl-CoA; Hydrogen Ion; LysoPA(14:1(9Z)/0:0); Myristoleoyl-CoA; NAD; NADH; PA(14:1(9Z)/24:0); Phosphate; Tetracosanoyl-CoA  ; TG(14:1(9Z)/24:0/20:1(11Z)); Water

Reactions among these elements
1. Dihydroxyacetone phosphate + NADH => Glycerol 3-phosphate + NAD; catalyst: Glycerol-3-phosphate dehydrogenase [NAD(+)], cytoplasmic (GPD1)
2. Myristoleoyl-CoA + Glycerol 3-phosphate => Coenzyme A + LysoPA(14:1(9Z)/0:0); catalyst: Glycerol-3-phosphate acyltransferase (GNPAT)
3. LysoPA(14:1(9Z)/0:0) + Tetracosanoyl-CoA   => Coenzyme A + PA(14:1(9Z)/24:0); catalyst: 1-Acyl-sn-glycerol-3-phosphate acyltransferase (AGPAT1)
4. PA(14:1(9Z)/24:0) + Water => DG(14:1(9Z)/24:0/0:0) + Phosphate; catalyst: Phosphatidate phosphatase
5. DG(14:1(9Z)/24:0/0:0) + Gondoyl-CoA => TG(14:1(9Z)/24:0/20:1(11Z)) + Coenzyme A; catalyst: Diacylglycerol O-acyltransferase

References
PMID 16305752, PMID 16276094, PMID 11860120, PMID 19393038, PMID 11827942, PMID 12077321

Pathway: De Novo Triacylglycerol Biosynthesis TG(14:1(9Z)/24:0/20:1(11Z)) (SMP0154213, PW155882)